Organism: Bos taurus
Category: Metabolic

Summary
A triglyceride (TG, triacylglycerol, TAG, or triacylglyceride) is an ester derived from glycerol and three fatty acids. Triglycerides are the main constituents of body fat in humans and other animals, as well as vegetable fat. They are also present in the blood to enable the bidirectional transference of adipose fat and blood glucose from the liver, and are a major component of human skin oils (Wikipedia). De novo biosynthesis of triglycerides is also known as the phosphatidic acid pathway, and it is mainly associated with the liver and adipose tissue. All membrane-localized enzymes are coloured dark green in the image. First, dihydroxyacetone phosphate (or glycerone phosphate) from glycolysis is used by the cytosolic enzyme glycerol-3-phosphate dehydrogenase [NAD(+)] to synthesize sn-glycerol 3-phosphate. Second, the mitochondrial outer membrane enzyme glycerol-3-phosphate acyltransferase esterifies an acyl-group to the sn-1 position of sn-glycerol 3-phosphate to form 1-acyl-sn-glycerol 3-phosphate (lysophosphatidic acid or LPA). The next three steps are localized to the endoplasmic reticulum membrane. The enzyme 1-acyl-sn-glycerol-3-phosphate acyltransferase converts LPA into phosphatidic acid (1,2-diacyl-sn-glycerol 3-phosphate) by esterifying an acyl-group to the sn-2 position of the glycerol backbone. Next, magnesium-dependent phosphatidate phosphatase catalyzes the conversion of phosphatidic acid into diacylglycerol. Last, the enzyme diacylglycerol O-acyltransferase synthesizes triacylglycerol from diacylglycerol and a fatty acyl-CoA.

Proteins
Glycerol-3-phosphate dehydrogenase [NAD(+)], cytoplasmic (GPD1, Q5EA88); Dihydroxyacetone phosphate acyltransferase (GNPAT, A4IF87); Lipin 1 (LPIN1, E1BPE8); Diacylglycerol O-acyltransferase 1 (DGAT1, Q8MK44); 1-acyl-sn-glycerol-3-phosphate acyltransferase alpha (AGPAT1, Q95JH2)

Metabolites
Coenzyme A; DG(16:0/20:5(5Z,8Z,11Z,14Z,17Z)/0:0); Dihydroxyacetone phosphate; Eicosapentaenoyl-CoA; Glycerol 3-phosphate; Hydrogen Ion; LPA(16:0/0:0); NAD; NADH; Nervonoyl-CoA; PA(16:0/20:5(5Z,8Z,11Z,14Z,17Z)); Palmityl-CoA; Phosphate; TG(16:0/20:5(5Z,8Z,11Z,14Z,17Z)/24:1(15Z)); Water

Reactions
1. NADH + Dihydroxyacetone phosphate + Hydrogen Ion => NAD + Glycerol 3-phosphate; catalyst: Glycerol-3-phosphate dehydrogenase [NAD(+)], cytoplasmic (GPD1)
2. Palmityl-CoA + Glycerol 3-phosphate => Coenzyme A + LPA(16:0/0:0); catalyst: Dihydroxyacetone phosphate acyltransferase (GNPAT)
3. Transport: LPA(16:0/0:0) [Mitochondrial Outer Membrane] => LPA(16:0/0:0) [Endoplasmic Reticulum Membrane]
4. Eicosapentaenoyl-CoA + LPA(16:0/0:0) => Coenzyme A + PA(16:0/20:5(5Z,8Z,11Z,14Z,17Z)); catalyst: 1-acyl-sn-glycerol-3-phosphate acyltransferase alpha (AGPAT1)
5. Water + PA(16:0/20:5(5Z,8Z,11Z,14Z,17Z)) => DG(16:0/20:5(5Z,8Z,11Z,14Z,17Z)/0:0) + Phosphate; catalyst: Lipin 1 (LPIN1)
6. Nervonoyl-CoA + DG(16:0/20:5(5Z,8Z,11Z,14Z,17Z)/0:0) => Coenzyme A + TG(16:0/20:5(5Z,8Z,11Z,14Z,17Z)/24:1(15Z)); catalyst: Diacylglycerol O-acyltransferase 1 (DGAT1)

Linked pathways
Glycolysis via Dihydroxyacetone phosphate

Pathway: De Novo Triacylglycerol Biosynthesis TG(16:0/20:5(5Z,8Z,11Z,14Z,17Z)/24:1(15Z)) (SMP0074176, PW075192)